Transport [c, m] in Saccharomyces cerevisiae S288C
Subsystem of Model Exported from COBRA Toolbox (hongzhonglu/yeast_GEM_multi_omics_analysis), a genome-scale metabolic model of Saccharomyces cerevisiae S288C. It holds 113 reactions and 29 genes.

1. 3-hexaprenyl-4,5-dihydroxybenzoate transport
   3-hexaprenyl-4,5-dihydroxybenzoic acid (s_0212) ⇌ 3-hexaprenyl-4,5-dihydroxybenzoic acid (s_0213)  (cytoplasm)

2. ADP/ATP transporter
   ADP (s_0394) + ATP (s_0437) ⇌ ADP (s_0397) + ATP (s_0434)  (cytoplasm)
   Genes: PET9 or AAC3 or AAC1

3. aspartate-glutamate transporter
   L-aspartate (s_0975) + L-glutamate (s_0991) → L-aspartate (s_0973) + L-glutamate (s_0993)  (cytoplasm)
   Genes: AGC1

4. coenzyme A transport
   CoA (s_0529) → CoA (s_0532)  (cytoplasm)
   Genes: LEU5

5. D-lactate transport
   (R)-lactate (s_0025) + H+ (s_0794) → (R)-lactate (s_0027) + H+ (s_0799)  (cytoplasm)

6. D-lactate/pyruvate antiport
   (R)-lactate (s_0025) + pyruvate (s_1401) ⇌ (R)-lactate (s_0027) + pyruvate (s_1399)  (cytoplasm)

7. pyruvate transport
   H+ (s_0794) + pyruvate (s_1399) → H+ (s_0799) + pyruvate (s_1401)  (cytoplasm)
   Genes: (MPC1 and MPC3) or (MPC1 and MPC2)

8. fadH2 transport
   FADH2 (s_0690) → FADH2 (s_0689)  (cytoplasm)
   Genes: FLX1

9. GTP/GDP translocase
   GDP (s_0741) + GTP (s_0785) + H+ (s_0794) → GDP (s_0739) + GTP (s_0786) + H+ (s_0799)  (cytoplasm)
   Genes: GGC1

10. iron (II) transport
   iron(2+) (s_0924) → iron(2+) (s_0926)  (cytoplasm)
   Genes: MRS3 or MRS4

11. isopentenyl diphosphate transport
   isopentenyl diphosphate (s_0943) ⇌ isopentenyl diphosphate (s_0945)  (cytoplasm)

12. L-glutamate transport
   L-glutamate (s_0991) → L-glutamate (s_0993)  (cytoplasm)
   Genes: AGC1

13. NAD transport
   NAD (s_1198) → NAD (s_1200)  (cytoplasm)
   Genes: YEA6 or YIA6

14. ornithine transport
   H+ (s_0794) + ornithine (s_1268) → H+ (s_0799) + ornithine (s_1266)  (cytoplasm)
   Genes: ORT1

15. oxaloacetate transport
   H+ (s_0794) + oxaloacetate (s_1271) → H+ (s_0799) + oxaloacetate (s_1273)  (cytoplasm)
   Genes: OAC1

16. pentaprenyl diphosphate transport
   pentaprenyl diphosphate (s_1311) ⇌ pentaprenyl diphosphate (s_1313)  (cytoplasm)

17. phosphate transport
   H+ (s_0794) + phosphate (s_1322) → H+ (s_0799) + phosphate (s_1326)  (cytoplasm)
   Genes: PIC2 or MIR1

18. succinate transport
   phosphate (s_1326) + succinate (s_1458) → phosphate (s_1322) + succinate (s_1460)  (cytoplasm)
   Genes: DIC1

19. succinate-fumarate transport
   fumarate (s_0727) + succinate (s_1458) → fumarate (s_0725) + succinate (s_1460)  (cytoplasm)
   Genes: SFC1

20. thiamine diphosphate transport
   TDP (s_1475) → TDP (s_1477)  (cytoplasm)
   Genes: TPC1

21. 2-dehydro-3-deoxy-D-arabino-heptonate7-phohsphate transport
   7-phospho-2-dehydro-3-deoxy-D-arabino-heptonic acid (s_0349) ⇌ 7-phospho-2-dehydro-3-deoxy-D-arabino-heptonic acid (s_0350)  (cytoplasm)

22. 2-dehydropantoate transport
   2-dehydropantoate (s_0149) ⇌ 2-dehydropantoate (s_0150)  (cytoplasm)

23. 2-isopropylmalate transport
   2-isopropylmalate (s_0162) ⇌ 2-isopropylmalate (s_0164)  (cytoplasm)
   Genes: OAC1

24. 2-methyl-1-butanol transport
   2-methylbutanol (s_0169) ⇌ 2-methylbutanol (s_0171)  (cytoplasm)

25. 2-methylbutanal transport
   2-methylbutanal (s_0166) ⇌ 2-methylbutanal (s_0168)  (cytoplasm)

26. 2-methylpropanal transport
   isobutyraldehyde (s_0937) ⇌ isobutyraldehyde (s_0939)  (cytoplasm)

27. 2-oxobutanoate transporter
   2-oxobutanoate (s_0178) ⇌ 2-oxobutanoate (s_0179)  (cytoplasm)
   Genes: AQR1 or JEN1

28. 2-phenylethanol transport
   2-phenylethanol (s_0187) ⇌ 2-phenylethanol (s_0185)  (cytoplasm)

29. 3-carboxy-4-methyl-2-oxopentanoate transport
   (2S)-2-isopropyl-3-oxosuccinate (s_0010) ⇌ (2S)-2-isopropyl-3-oxosuccinate (s_0011)  (cytoplasm)

30. 3-methyl-2-oxopentanoate transport
   (S)-3-methyl-2-oxopentanoate (s_0056) ⇌ (S)-3-methyl-2-oxopentanoate (s_0060)  (cytoplasm)

31. 3-methylbutanal transport
   3-methylbutanal (s_0234) ⇌ 3-methylbutanal (s_0236)  (cytoplasm)
   Note: MetaNetX ID curated (PR #220)

32. 3-octaprenyl-4-hydroxybenzoate transport
   3-hexaprenyl-4-hydroxybenzoic acid (s_0215) ⇌ 3-hexaprenyl-4-hydroxybenzoic acid (s_0216)  (cytoplasm)

33. 4-aminobenzoate transport
   4-aminobenzoate (s_0271) ⇌ 4-aminobenzoate (s_0273)  (cytoplasm)

34. 4-aminobutanal transport
   4-aminobutanal (s_0274) ⇌ 4-aminobutanal (s_0275)  (cytoplasm)

35. 4-aminobutyrate transport
   gamma-aminobutyrate (s_0734) ⇌ gamma-aminobutyrate (s_0738)  (cytoplasm)

36. 4-hydroxy-2-oxoglutarate transport
   4-hydroxy-2-oxoglutarate (s_0282) ⇌ 4-hydroxy-2-oxoglutarate (s_0283)  (cytoplasm)

37. 4-hydroxybenzoate transport
   4-hydroxybenzoate (s_0286) ⇌ 4-hydroxybenzoate (s_0287)  (cytoplasm)

38. 5-aminolevulinate transport
   5-aminolevulinate (s_0315) ⇌ 5-aminolevulinate (s_0317)  (cytoplasm)

39. acetaldehyde transport
   acetaldehyde (s_0361) ⇌ acetaldehyde (s_0359)  (cytoplasm)

40. adenine transport
   adenine (s_0383) ⇌ adenine (s_0385)  (cytoplasm)

41. asparagine transport
   L-asparagine (s_0969) → L-asparagine (s_0971)  (cytoplasm)
   Genes: GNP1

42. CO2 transport
   CO2 (s_0456) ⇌ CO2 (s_0460)  (cytoplasm)

43. D-erythrose 4-phosphate transport
   D-erythrose 4-phosphate (s_0551) ⇌ D-erythrose 4-phosphate (s_0552)  (cytoplasm)

44. dhnpt transport
   7,8-dihydroneopterin (s_0343) ⇌ 7,8-dihydroneopterin (s_0344)  (cytoplasm)

45. dihydrofolate transport
   dihydrofolic acid (s_0625) ⇌ dihydrofolic acid (s_0626)  (cytoplasm)

46. dihydropteroate transport
   7,8-dihydropteroate (s_0347) ⇌ 7,8-dihydropteroate (s_0348)  (cytoplasm)
   Note: MetaNetX ID curated (PR #220)

47. dihydroxyacetone phosphate transport
   dihydroxyacetone phosphate (s_0632) ⇌ dihydroxyacetone phosphate (s_0629)  (cytoplasm)

48. ethanol transport, mitochondrial
   ethanol (s_0680) ⇌ ethanol (s_0682)  (cytoplasm)

49. farnesyl diphosphate transport
   farnesyl diphosphate (s_0190) ⇌ farnesyl diphosphate (s_0191)  (cytoplasm)

50. formate transport
   formate (s_0724) → formate (s_0722)  (cytoplasm)

51. glycerol-3-phosphate shuttle
   glycerol 3-phosphate (s_0767) ⇌ glycerol 3-phosphate (s_0770)  (cytoplasm)

52. glycine transport
   L-glycine (s_1003) ⇌ L-glycine (s_1005)  (cytoplasm)
   Genes: YMC1

53. glycoaldehyde transport
   glycolaldehyde (s_0775) ⇌ glycolaldehyde (s_0777)  (cytoplasm)

54. guanine transport
   guanine (s_0787) ⇌ guanine (s_0789)  (cytoplasm)

55. guanosine transport
   guanosine (s_0790) → guanosine (s_0792)  (cytoplasm)

56. hydroxymethylglutaryl-CoA transport
   3-hydroxy-3-methylglutaryl-CoA (s_0218) ⇌ 3-hydroxy-3-methylglutaryl-CoA (s_0221)  (cytoplasm)

57. indole-3-acetaldehyde transport
   indol-3-ylacetaldehyde (s_0850) ⇌ indol-3-ylacetaldehyde (s_0852)  (cytoplasm)

58. indole-3-acetate transport
   indole-3-acetate (s_0853) ⇌ indole-3-acetate (s_0854)  (cytoplasm)

59. isoamyl alcohol transport
   isoamylol (s_0929) ⇌ isoamylol (s_0931)  (cytoplasm)

60. isobutyl alcohol transport
   isobutanol (s_0932) ⇌ isobutanol (s_0934)  (cytoplasm)

61. L-alanine transport
   L-alanine (s_0957) → L-alanine (s_0955)  (cytoplasm)

62. L-erythro-4-hydroxyglutamate transport
   erythro-4-hydroxy-L-glutamic acid (s_0677) ⇌ erythro-4-hydroxy-L-glutamic acid (s_0678)  (cytoplasm)

63. L-isoleucine transport
   L-isoleucine (s_1018) → L-isoleucine (s_1016)  (cytoplasm)

64. L-proline transport
   L-proline (s_1035) ⇌ L-proline (s_1037)  (cytoplasm)

65. methionine transport
   L-methionine (s_1031) → L-methionine (s_1029)  (cytoplasm)
   Genes: GNP1

66. NH3 transport
   ammonium (s_0419) ⇌ ammonium (s_0421)  (cytoplasm)

67. O2 transport
   oxygen (s_1275) ⇌ oxygen (s_1278)  (cytoplasm)

68. panthetheine 4'-phosphate transport
   pantetheine 4'-phosphate (s_1307) ⇌ pantetheine 4'-phosphate (s_1308)  (cytoplasm)

69. phenylacetaldehyde transport
   phenylacetaldehyde (s_1318) ⇌ phenylacetaldehyde (s_1320)  (cytoplasm)

70. phenylalanine transport
   L-phenylalanine (s_1032) → L-phenylalanine (s_1034)  (cytoplasm)

71. protoporphyrinogen IX transport
   protoporphyrinogen (s_1384) ⇌ protoporphyrinogen (s_1385)  (cytoplasm)

72. PRPP transport
   PRPP (s_1386) ⇌ PRPP (s_1387)  (cytoplasm)

73. pyrophosphate transport
   diphosphate (s_0633) ⇌ diphosphate (s_0636)  (cytoplasm)

74. quinolinate transport
   quinolinate (s_1403) ⇌ quinolinate (s_1404)  (cytoplasm)

75. riboflavin transport
   riboflavin (s_1405) → riboflavin (s_1407)  (cytoplasm)

76. S-adenosyl-L-homocysteine transport
   S-adenosyl-L-homocysteine (s_1413) ⇌ S-adenosyl-L-homocysteine (s_1415)  (cytoplasm)

77. serine transport
   L-serine (s_1039) ⇌ L-serine (s_1042)  (cytoplasm)
   Genes: GNP1

78. threonine transport
   L-threonine (s_1045) → L-threonine (s_1047)  (cytoplasm)
   Genes: GNP1

79. tryptophan transport
   L-tryptophan (s_1048) → L-tryptophan (s_1050)  (cytoplasm)

80. tryptophol transport
   tryptophol (s_1529) ⇌ tryptophol (s_1531)  (cytoplasm)

81. tyrosine transport
   L-tyrosine (s_1051) → L-tyrosine (s_1053)  (cytoplasm)

82. valine transport
   L-valine (s_1056) ⇌ L-valine (s_1058)  (cytoplasm)

83. water diffusion
   H2O (s_0803) ⇌ H2O (s_0807)  (cytoplasm)

84. proton leak
   H+ (s_0794) → H+ (s_0799)  (cytoplasm)

85. heme a transport
   heme a (s_0811) ⇌ heme a (s_3714)  (cytoplasm)

86. N-acetyl-L-glutamate transport
   N-acetyl-L-glutamate (s_4173) ⇌ N-acetyl-L-glutamate (s_1192)  (cytoplasm)
   Note: added after the Biolog update (PR #149); N-acetyl-L-glutamate_N Source

87. nicotinate transport
   H+ (s_0794) + nicotinate (s_1219) ⇌ H+ (s_0799) + nicotinate (s_1221)  (cytoplasm)

88. propionyl-CoA transport
   ATP + H2O + propionyl-CoA → ADP + H+ + phosphate + propionyl-CoA  (cytoplasm)
   Note: added after Gapfilling (PR #185); unknown transporter

89. oleate transport
   oleate (s_1260) ⇌ oleate (s_3677)  (cytoplasm)

90. L-glutamine transport
   L-glutamine (s_0999) ⇌ L-glutamine (s_3755)  (cytoplasm)

91. O-acetyl-L-serine transport
   O-acetyl-L-serine (s_1234) ⇌ O-acetyl-L-serine (s_3905)  (cytoplasm)

92. hydrogen sulfide transport
   hydrogen sulfide (s_0841) ⇌ hydrogen sulfide (s_3906)  (cytoplasm)

93. L-cysteinylglycine transport
   H+ (s_0794) + L-cysteinylglycine (s_0983) ⇌ H+ (s_0799) + L-cysteinylglycine (s_3925)  (cytoplasm)

94. thiosulfate transport
   thiosulfate (s_4113) ⇌ thiosulfate (s_4010)  (cytoplasm)

95. sulphite transport
   sulphite (s_1469) ⇌ sulphite (s_4011)  (cytoplasm)

96. ethyl hexanoate transport, mitochondrial
   ethyl hexanoate (s_4212) ⇌ ethyl hexanoate (s_4221)  (cytoplasm)
   Note: added for FA ester pathways (PR #190)

97. ethyl octanoate transport, mitochondrial
   ethyl octanoate (s_4214) ⇌ ethyl octanoate (s_4222)  (cytoplasm)
   Note: added for FA ester pathways (PR #190)

98. ethyl butanoate transport, mitochondrial
   ethyl butanoate (s_4216) ⇌ ethyl butanoate (s_4223)  (cytoplasm)
   Note: added for FA ester pathways (PR #190)

99. hexyl acetate transport, mitochondrial
   hexyl acetate (s_4218) → hexyl acetate (s_4224)  (cytoplasm)
   Note: added for FA ester pathways (PR #190)

100. ethyl decanoate transport, mitochondrial
   ethyl decanoate (s_4220) → ethyl decanoate (s_4225)  (cytoplasm)
   Note: added for FA ester pathways (PR #190)

101. ethyl acetate transport, mitochondrial
   ethyl acetate (s_4231) → ethyl acetate (s_0685)  (cytoplasm)
   Note: added for FA ester pathways (PR #190)

102. 1-propyl alcohol transport, mitochondrial
   propanol (s_4235) ⇌ propanol (s_4233)  (cytoplasm)
   Note: added for FA ester pathways (PR #190)

103. methionol transport, mitochondrial
   methionol (s_4241) ⇌ methionol (s_4239)  (cytoplasm)
   Note: added for FA ester pathways (PR #190)

104. tyrosol transport, mitochondrial
   tyrosol (s_4247) ⇌ tyrosol (s_4245)  (cytoplasm)
   Note: added for FA ester pathways (PR #190)

105. ethyl propionate transport, mitochondrial
   ethyl propionate (s_4253) ⇌ ethyl propionate (s_4261)  (cytoplasm)
   Note: added for FA ester pathways (PR #190)

106. polyphosphate transport, c-m
   H+ (s_0794) + polyphosphate (s_4018) ⇌ H+ (s_0799) + polyphosphate (s_4291)  (cytoplasm)
   Note: Volatile esters and polyphosphate curation (PR #337)

107. 2-oxoadipate and 2-oxoglutarate transport
   2-oxoadipic acid (s_0177) + 2-oxoglutarate (s_0180) ⇌ 2-oxoadipic acid (s_0176) + 2-oxoglutarate (s_0182)  (cytoplasm)
   Genes: ODC2 or ODC1

108. AKG transporter, mitochonrial
   2-oxoglutarate (s_0180) + citrate (s_0524) ⇌ 2-oxoglutarate (s_0182) + citrate (s_0522)  (cytoplasm)
   Genes: YHM2

109. oxoglutarate/malate exchange
   (S)-malate (s_0066) + 2-oxoglutarate (s_0182) → (S)-malate (s_0068) + 2-oxoglutarate (s_0180)  (cytoplasm)
   Genes: ODC2 or ODC1

110. citrate transport
   (S)-malate (s_0068) + citrate (s_0522) ⇌ (S)-malate (s_0066) + citrate (s_0524)  (cytoplasm)
   Genes: CTP1

111. malate transport
   (S)-malate (s_0066) + phosphate (s_1326) → (S)-malate (s_0068) + phosphate (s_1322)  (cytoplasm)
   Genes: DIC1

112. citrate transport
   citrate (s_0522) + phosphoenolpyruvate (s_1361) ⇌ citrate (s_0524) + phosphoenolpyruvate (s_1360)  (cytoplasm)
   Genes: CTP1

113. citrate transport
   citrate (s_0522) + isocitrate (s_0941) ⇌ citrate (s_0524) + isocitrate (s_0940)  (cytoplasm)
   Genes: CTP1